Path2Models BMID000000140684: Phosphonate and phosphinate metabolism
Organism: Acinetobacter baumannii (strain AB307-0294)
4 reactions and 6 genes.
The model assigns no subsystems; reactions are grouped by the KEGG pathway of their KEGG reaction, so a group may be only a fragment of its pathway. Arrows are two-way because the pipeline did not curate directions.

1. Phosphonoacetate phosphonohydrolase, EC 3.11.1.2
   H2O + hydrogen phosphonatoacetate(2-) ⇌ H(+) + acetate + phosphate  (intracellular)
   Genes: ABBFA_000641
   KEGG R00318

2. acetyl-CoA:demethylphosphinothricin N-acetyltransferase, EC 2.3.1.-
   H(+) + CoA + N-acetyl demethylphosphinothricin ⇌ acetyl-CoA(4-) + demethyl-phosphinothricin  (intracellular)
   Genes: ABBFA_001963
   KEGG R08871

3. (2-Aminoethyl)phosphonate:pyruvate aminotransferase, EC 2.6.1.37
   (2-aminoethyl)phosphonic acid zwitterion + pyruvate ⇌ L-alanine zwitterion + phosphonoacetaldehyde  (intracellular)
   Genes: ABBFA_002147 or MetaCyc_GKC3_2152_MONOMER
   KEGG R04152

4. 2-Phosphonoacetaldehyde phosphonohydrolase, EC 3.11.1.1
   H2O + phosphonoacetaldehyde ⇌ H(+) + acetaldehyde + phosphate  (intracellular)
   Genes: ABBFA_002146 or MetaCyc_GKC3_2151_MONOMER
   KEGG R00747